One subsystem of AGORA2 Enterococcus faecalis B69486, a genome-scale metabolic model of Enterococcus faecalis B69486, version 2.01: 3 reactions and 3 genes.

1. Superoxide Dismutase, EC 1.15.1.1
   2 H+ + 2 superoxide => Hydrogen peroxide + O2  (cytosol)
   Genes: Q99_RS16025

2. hydrogen peroxide reductase (thioredoxin), EC 1.11.1.7
   Hydrogen peroxide + Reduced thioredoxin => 2 H2O + Oxidized thioredoxin  (cytosol)
   Genes: Q99_RS11090

3. Hydrogen-Peroxide:Hydrogen-Peroxide Oxidoreductase Ec:1.11.1.6
   2 Hydrogen peroxide => 2 H2O + O2  (cytosol)
   Genes: Q99_RS10135

Subsystem: ROS detoxification